sbicolor_plastidial_model_duplicated (samseaver/omic_amn_mm): Alanine, aspartate and glutamate metabolism
Organism: an organism or community that the file does not name
13 reactions and 17 genes.
The model file names no subsystems; reactions are grouped by the subsystem or pathway that their identifiers have in BiGG, VMH, KEGG or MetaCyc, so a group may be only a fragment of its pathway.

- NAD + 2 L-Glutamate → NADH + 2-Oxoglutarate + L-Glutamine + H+ in the d0. L-glutamate:NAD+ oxidoreductase (transaminating) (EC 1.4.1.14), encoded by Sobic.009G225700 or Sobic.003G258800.
- L-Alanine + 2-Oxoglutarate → Pyruvate + L-Glutamate in the d0. L-Alanine:2-oxoglutarate aminotransferase (EC 2.6.1.2), encoded by Sobic.002G006600 or Sobic.002G375800 or Sobic.001G260701 or Sobic.001G260800 or Sobic.002G211300.
- Pyruvate + L-Glutamate → L-Alanine + 2-Oxoglutarate in the d0. L-Alanine:2-oxoglutarate aminotransferase (EC 2.6.1.2), no gene assigned.
- L-Aspartate + 2-Oxoglutarate → L-Glutamate + Oxaloacetate in the d0. L-Aspartate:2-oxoglutarate aminotransferase (EC 2.6.1.1), encoded by Sobic.003G303300 or Sobic.004G331700 or Sobic.009G149400 or Sobic.003G370800.
- NH3 + ATP + L-Glutamate → ADP + Phosphate + L-Glutamine + H+ in the d0. L-Glutamate:ammonia ligase (ADP-forming) (EC 6.3.1.2), encoded by Sobic.006G249400.
- H2O + ATP + L-Aspartate + L-Glutamine → L-Asparagine + PPi + AMP + L-Glutamate + 2 H+ in the d0. L-aspartate:L-glutamine amido-ligase (AMP-forming) (EC 6.3.5.4), encoded by Sobic.005G003200 or Sobic.010G110000.
- L-Glutamate + Oxaloacetate → L-Aspartate + 2-Oxoglutarate in the d0. L-Aspartate:2-oxoglutarate aminotransferase (EC 2.6.1.1), no gene assigned.
- NADH + 2-Oxoglutarate + L-Glutamine + H+ → NAD + 2 L-Glutamate in the d0. L-glutamate:NAD+ oxidoreductase (transaminating) (EC 1.4.1.14), no gene assigned.
- ATP + L-Aspartate + Citrulline → PPi + AMP + 2 H+ + L-Argininosuccinate in the d0. L-Citrulline:L-aspartate ligase (AMP-forming) (EC 6.3.4.5), encoded by Sobic.008G083400.
- L-Argininosuccinate → L-Arginine + Fumarate in the d0. N-(L-Argininosuccinate) arginie-lyase (EC 4.3.2.1), encoded by Sobic.001G397000.
- L-Arginine + Fumarate → L-Argininosuccinate in the d0. N-(L-Argininosuccinate) arginie-lyase (EC 4.3.2.1), no gene assigned.
- Glyoxalate + L-Alanine → Glycine + Pyruvate in the d0. L-Alanine:glyoxylate aminotransferase (EC 2.6.1.44), encoded by Sobic.007G213700 or Sobic.002G006600.
- Glycine + Pyruvate → Glyoxalate + L-Alanine in the d0. L-Alanine:glyoxylate aminotransferase (EC 2.6.1.44), no gene assigned.